filtered-Reactions.tbl (DriesClose/Validation-PaRMMoSaHN): ARGSYN-SUCC-PWY
Organism: an organism or community that the file does not name
5 reactions and 6 genes.

1. hydrogen-carbonate:L-glutamine amido-ligase (ADP-forming, carbamate-phosphorylating) (rxn00414_c0), EC 6.3.5.5, 2.7.2.9
   H2O + 2 ATP + L-Glutamine + H2CO3 => 2 H+ + 2 ADP + Phosphate + L-Glutamate + Carbamoylphosphate  (cytosol)
   Genes: (BPNJPA_10590 or BPNJPA_13435) and BPNJPA_10595

2. N2-succinyl-L-ornithine:2-oxoglutarate 5-aminotransferase (rxn02944_c0), EC 2.6.1.81
   2-Oxoglutarate + N2-Succinyl-L-ornithine <=> L-Glutamate + N-Succinyl-L-glutamate 5-semialdehyde  (cytosol)
   Genes: BPNJPA_09905

3. L-Citrulline:L-aspartate ligase (AMP-forming) (rxn01434_c0), EC 6.3.4.5
   ATP + L-Aspartate + Citrulline => 2 H+ + AMP + PPi + L-Argininosuccinate  (cytosol)
   Genes: BPNJPA_09945

4. 2-(Nomega-L-arginino)succinate arginine-lyase (fumarate-forming) (rxn00802_c0), EC 4.3.2.1
   L-Argininosuccinate <=> L-Arginine + Fumarate  (cytosol)
   Genes: BPNJPA_05030

5. rxn07456 (rxn07456_c0), EC 6.3.5.5, 2.7.2.9
   NH3 + 2 ATP + H2CO3 => 2 H+ + 2 ADP + Phosphate + Carbamoylphosphate  (cytosol)
   Genes: (BPNJPA_10590 or BPNJPA_13435) and BPNJPA_10595

Genes: BPNJPA_10590, BPNJPA_13435, BPNJPA_10595, BPNJPA_05030, BPNJPA_09945, BPNJPA_09905